Beta-alanine metabolism in Escherichia coli FDA517
Subsystem of AGORA2 Escherichia coli FDA517, a genome-scale metabolic model of Escherichia coli FDA517, version 2.01. It holds 8 reactions and 18 genes.

reaction | equation | compartment | EC | gene rule | PMID
Aminobutyraldehyde Dehydrogenase | 4-Aminobutanal + H2O + NAD+ => 4-Aminobutanoate + 2 H+ + NADH | cytosol | 1.2.1.-, 1.2.1.19, 1.2.1.3 | (WP_001301920.1 or WP_000115947.1 or WP_001075665.1 or WP_000048659.1 or WP_000153502.1) or ECFDA517_RS11825 or (WP_000799956.1 or ECFDA517_RS23970) or ECFDA517_RS11690 | -
4-Aminobutyraldehyde:nad[c]+ oxidoreductase | 4-Aminobutanal + H2O + NADP+ <=> 4-Aminobutanoate + 2 H+ + NADPH | cytosol | 1.2.1.3 | WP_000153502.1 or WP_000048659.1 or WP_000115947.1 or WP_001075665.1 or WP_001301920.1 | -
Aspartate 1-Decarboxylase | L-aspartate + H+ => beta-alanine + CO2 | cytosol | 4.1.1.11, 4.1.1.15 | 1005473.3.299.peg | -
beta-Alanyl-N(pai)-methyl-L-histidine hydrolase | Anserine + H2O <=> 3-Methylhistidine + beta-alanine | cytosol | - | WP_000444585.1 | -
N-(D-1-carboxyethyl)-beta-alanine:NAD+ oxidoreductase(beta-alanine-forming) | beta-Alanopine + H2O + NAD+ <=> beta-alanine + H+ + NADH + Pyruvate | cytosol | - | ECFDA517_RS01150 or WP_000624372.1 | -
N-Acetyl-beta-alanine amidohydrolase | H2O + N-Acetyl-beta-alanine <=> Acetate + beta-alanine | cytosol | - | WP_000271153.1 or ECFDA517_RS04945 or WP_001301829.1 | -
beta-Alanyl-CoA cmmonia-lyase | beta-Alanyl-CoA <=> H+ + Ammonium + acryloyl-CoA(4-) | cytosol | - | WP_001230094.1 or ECFDA517_RS27265 | -
Beta-Aminopropion Aldehyde:NAD+ Oxidoreductase | beta-Aminopropion aldehyde + H2O + NAD+ => beta-alanine + 2 H+ + NADH | cytosol | - | (WP_000048659.1 or WP_000153502.1 or WP_001301920.1 or WP_000115947.1 or WP_001075665.1) or ECFDA517_RS11690 | -